AGORA2 Bacillus licheniformis ATCC 14580, a genome-scale metabolic model of Bacillus licheniformis ATCC 14580: subsystems with one or two reactions

Benzoate degradation
1. 4-oxalocrotonate tautomerase, EC 5.3.2.6
   2-Hydroxymuconate <=> 4-Oxalocrotonate  (cytosol)
   Genes: g.649.peg.3210 or g.649.peg.3835

Aminobenzoate degradation
1. 4 hydroxybenzoate carboxy lyase phenol forming
   4-hydroxybenzoate + H+ <=> CO2 + Phenol  (cytosol)
   Genes: g.649.peg.2290
2. 4-Nitrophenyl phosphate phosphohydrolase, EC 3.1.3.1, 3.1.3.2, 3.1.3.41
   4-nitrophenyl phosphate(2-) + H2O => H+ + phosphate + 4-Hydroxynitrobenzene, p-Nitrophenol  (cytosol)
   Genes: g.649.peg.1892

Methane metabolism
1. 6-phospho-3-hexuloisomerase, EC 5.3.1.27
   D-arabino-6-Phospho-hex-3-ulose <=> D-Fructose 6-phosphate  (cytosol)
   Genes: g.649.peg.2510 or g.649.peg.3595
2. (2R)-O-phospho-3-sulfolactate sulfo-lyase, EC 4.4.1.19
   (2R)-O-phospho-3-sulfolactic acid <=> H+ + Phosphoenolpyruvate + Sulfite  (cytosol)
   Genes: g.649.peg.1430

Oxidative phosphorylation
1. Cytochrome Cbb3 oxidase (Ubiquinol), EC 1.10.3.10
   4 H+ [cytosol] + 0.5 O2 [cytosol] + Ubiquinol-8 [cytosol] => H2O [cytosol] + 4 H+ [extracellular space] + Ubiquinone-8 [cytosol]
   Genes: 279010.5.peg.3158 and 279010.5.peg.3159 and 279010.5.peg.3160 and 279010.5.peg.3161
2. Inorganic Diphosphatase, EC 3.6.1.1
   H2O + Diphosphate => H+ + 2 phosphate  (cytosol)
   Genes: g.649.peg.3333 or g.649.peg.3731

Others
1. NG,NG-Dimethyl-L-arginine dimethylamidohydrolase, EC 3.5.3.18
   NG,NG-Dimethyl-L-arginine + H2O <=> L-citrulline + Dimethylamine  (cytosol)
   Genes: g.649.peg.650
2. Peptide-methionine thioredoxin-disulfide S-oxidoreductase
   H2O + Peptide-L-methionine + Oxidized thioredoxin <=> Peptide-L-methionine (R)-S-oxide + Reduced thioredoxin  (cytosol)
   Genes: g.649.peg.1552

Heparan sulfate degradation
1. B-galactosidase (Lactulose)
   H2O + Lactulose => D-Fructose + D-Galactose  (cytosol)
   Genes: 279010.13.1371_16.peg or 279010.13.435_16.peg or 279010.13.4363_16.peg

tRNA Charging
1. glutamyl-tRNA reductase, EC 1.2.1.70
   L-Glutamyl-tRNA(Glu) + H+ + NADPH => L-Glutamate 1-semialdehyde + NADP+ + tRNA (Glu)  (cytosol)
   Genes: g.649.peg.2346
2. Glutamyl-tRNA synthetase, EC 6.1.1.17
   ATP + L-glutamate + tRNA (Glu) => AMP + L-Glutamyl-tRNA(Glu) + Diphosphate  (cytosol)
   Genes: g.649.peg.4181

Miscellaneous
1. Carboxylic Acid Dissociation, EC 4.2.1.1
   CO2 + H2O <=> H+ + Bicarbonate  (cytosol)
   Genes: g.649.peg.3761 or g.649.peg.4105 or g.649.peg.2521
2. Peroxidase (Multiple Substrates), EC 1.11.1.21, 1.11.1.6, 1.11.1.7
   Hydrogen peroxide + methanol => formaldehyde + 2 H2O  (cytosol)
   Genes: g.649.peg.3622 or g.649.peg.3942 or g.649.peg.1094 or g.649.peg.3287 or g.649.peg.3751

Squalene and cholesterol synthesis
1. Isopentenyl-Diphosphate D-Isomerase, EC 5.3.3.2
   Isopentenyl diphosphate <=> Dimethylallyl diphosphate  (cytosol)
   Genes: g.649.peg.1321
2. Mevalonate Kinase (ATP) Cytosol
   ATP + (R)-mevalonate => (R)-5-phosphonatomevalonate(3-) + ADP + H+  (cytosol)
   Genes: g.649.peg.2265

Lipopolysaccharide biosynthesis
1. 3-deoxy-manno-octulosonate cytidylyltransferase, EC 2.7.7.38
   CTP + 3-Deoxy-D-manno-2-octulosonate => CMP-3-deoxy-D-manno-octulosonate + Diphosphate  (cytosol)
   Genes: g.649.peg.828
2. UDP-3-O-(3-hydroxymyristoyl)glucosamine acyltransferase, EC 2.3.1.191
   (R)-3-Hydroxytetradecanoyl-[acyl-carrier protein] + UDP-3-O-(3-hydroxytetradecanoyl)-D-glucosamine => acyl carrier protein + H+ + UDP-2,3-bis(3-hydroxytetradecanoyl)glucosamine  (cytosol)
   Genes: g.649.peg.4350

Taurine and hypotaurine metabolism
1. 3-Sulfoalanine Carboxy-Lyase, EC 4.1.1.15, 4.1.1.29
   L-cysteate(1-) + H+ => CO2 + Taurine  (cytosol)
   Genes: g.649.peg.649

O-glycan degradation
1. Sialidase, Cytosol (Neu2)
   GT1b + H2O => N-acetylneuraminate + GD1b  (cytosol)
   Genes: g.649.peg.2190 or g.649.peg.3629 or g.649.peg.3783 or g.649.peg.4136

Naphthalene degradation
1. Spore photoproduct lyase (EC 4.1.99.-)
   2-Methylnaphthalene + Fumarate => Naphthyl-2-methyl-succinic acid  (cytosol)
   Genes: g.649.peg.480
2. Acetyl-CoA:acetoacetyl-CoA transferase, alpha subunit (EC 2.8.3.8), EC 2.8.3.-
   Naphthyl-2-methyl-succinic acid + Succinyl-CoA <=> Naphthyl-2-methyl-succinyl-CoA + Succinate  (cytosol)
   Genes: g.649.peg.1089 and g.649.peg.1462

Vitamin A metabolism
1. Retinol Dehydrogenase (All-Trans), EC 1.1.1.1, 1.1.1.105
   NAD+ + All-trans-Retinol <=> H+ + NADH + All-trans-Retinal  (cytosol)
   Genes: g.649.peg.3489 or g.649.peg.3232 or g.649.peg.1280 or g.649.peg.4312 or g.649.peg.2693

Bile acid synthesis
1. Palmitoyl Coenzyme A Hydrolase
   choloyl-CoA(4-) + H2O => Cholate + CoA + H+  (cytosol)
   Genes: g.649.peg.1234 or g.649.peg.1411
2. Alcohol Dehydrogenase Bile Acid Biosynthesis
   NAD+ + 5beta-cholestane-3alpha,7alpha,26-triol <=> H+ + NADH + 3alpha,7alpha-dihydroxy-5beta-cholestan-26-al  (cytosol)
   Genes: g.649.peg.4312 or g.649.peg.2693 or g.649.peg.1280 or g.649.peg.3232 or g.649.peg.3489

Lipoate metabolism
1. RE1944, EC 2.3.1.65
   ATP + Lipoate <=> lipoyl-AMP(1-) + Diphosphate  (cytosol)
   Genes: g.649.peg.864

Carbon fixation in photosynthetic organisms
1. Sedoheptulose 1,7-bisphosphate 1-phosphohydrolase
   H2O + Sedoheptulose 1,7-bisphosphate => phosphate + Sedoheptulose 7-phosphate  (cytosol)
   Genes: g.649.peg.2646

Biosynthesis of siderophore group nonribosomal peptides
1. Isochorismate pyruvate-lyase (salicylate-forming), EC 4.1.99.-
   Isochorismate => Pyruvate + Salicylic acid, o-Hydroxybenzoic acid  (cytosol)
   Genes: g.649.peg.480

Selenoamino acid metabolism
1. Selanocystathionine Beta-Synthase, EC 4.2.1.22
   Selenohomocysteine + L-serine => H2O + Selenocystathionine  (cytosol)
   Genes: g.649.peg.2885

CoA catabolism
1. ATP:Pantothenate 4-Phosphotransferase, EC 2.7.1.33
   N-[(R)-pantothenoyl]-L-cysteinate + ATP <=> N-((R)-4-Phosphopantothenoyl)-L-cysteine + ADP + H+  (cytosol)
   Genes: g.649.peg.1798